AGORA2 Salmonella enterica subsp enterica serovar Agona str 02 O 05, a genome-scale metabolic model of Salmonella enterica subsp enterica serovar Agona str 02 O 05: subsystems with one or two reactions

Toluene degradation
- (Hydroxymethylphenyl)succinyl-CoA + Nicotinamide adenine dinucleotide <-> Benzoylsuccinyl-CoA + proton + Nicotinamide adenine dinucleotide - reduced in the cytosol. (3S)-3-Hydroxyacyl-CoA:NAD+ oxidoreductase, encoded by SA02_RS18515 or SA02_RS13465.
- 4-Methylmuconolactone <-> 3-Methylmuconolactone in the cytosol. 4-Carboxymethyl-4-methylbut-2-en-1,4-olide methylmutase, encoded by WP_000098736.1.

Carbon fixation pathways in prokaryotes
- 3-hydroxypropanoyl-CoA(4-) <-> Water + acryloyl-CoA(4-) in the cytosol. 3-Hydroxypropionyl-CoA hydro-lyase, encoded by (SA02_RS18515 or SA02_RS13465) or (WP_001069128.1 or SA02_RS11305).

alpha-Linolenic acid metabolism
- 8-[(1R,2R)-3-Oxo-2-{(Z)-pent-2-enyl}cyclopentyl]octanoate + Nicotinamide adenine dinucleotide phosphate <-> 9(S),13(S)-12-Oxo-PDA + proton + Nicotinamide adenine dinucleotide phosphate - reduced in the cytosol. 8-[(1R,2R)-3-oxo-2-{(Z)-pent-2-enyl}cyclopentyl]octanoate:NADP+ 4-oxidoreductase, encoded by WP_000814346.1.

Glycine, serine and threonine metabolism
- 2-Aminobut-2-enoate + Water <-> 2-Oxobutanoate + Ammonium in the cytosol. 2-Aminobut-2-enoate aminohydrolase (spontaneous), encoded by SA02_RS11615.

Phosphonate and phosphinate metabolism
- (2-Aminoethyl)phosphonate + Pyruvate -> L-alanine + Phosphonoacetaldehyde in the cytosol. 2 aminoethylphosphonate pyruvate transaminase (EC 2.6.1.37), encoded by SA02_RS16920.

Atrazine degradation
- Biuret + Water <-> Allophanate + Ammonium in the cytosol. biuret amidohydrolase, encoded by WP_000114987.1 or SA02_RS28795.
- Biuret + Water + proton <-> Carbon dioxide + Ammonium + Urea in the cytosol. Biuret amidohydrolase, encoded by WP_000114987.1 or SA02_RS28795.

Transport, extracellular
- Benzamide [extracellular space] <-> Benzamide [periplasm]. Benzamide diffusion extracellular to periplasm, no gene assigned.

Benzoate degradation
- cis-1,2-dihydroxycyclohexa-3,5-diene-1-carboxylate + Nicotinamide adenine dinucleotide -> Catechol + Carbon dioxide + proton + Nicotinamide adenine dinucleotide - reduced in the cytosol. 1,2-dihydrodihydroxybenzoate dehydrogenase (EC 1.3.1.25), encoded by WP_001112174.1.
- 4-Carboxy-2-hydroxymuconate semialdehyde + Water <-> 4-Carboxy-2-oxo-4-pentenoate + Formate + proton in the cytosol. 4-Carboxy-2-hydroxymuconate semialdehyde Hydrolase, encoded by WP_001098923.1 or SA02_RS19085.

C5-branched dibasic acid metabolism
- (3S)-Citryl-CoA <-> Acetyl-CoA + proton + Oxaloacetate in the cytosol. (3S)-citryl-CoA oxaloacetate-lyase (acetyl-CoA-forming), encoded by WP_000478653.1 or SA02_RS10320.

Oxidative phosphorylation
- 2 Ferrocytochrome C + Hydrogen peroxide + 2 proton -> 2 Ferricytochrome c + 2 Water in the cytosol. Cytochrome c peroxidase (EC 1.11.1.5), encoded by WP_000724476.1.
- Water + Diphosphate -> proton + 2 hydrogenphosphate in the cytosol. Inorganic Diphosphatase (EC 3.6.1.1), encoded by (SA02_RS22345 or WP_000055079.1) or WP_001231950.1.

Biosynthesis of siderophore group nonribosomal peptides
- Water + Isochorismate -> 2,3-Dihydro-2,3-dihydroxybenzoate + Pyruvate in the cytosol. isochorismatase (EC 3.3.2.1), encoded by SA02_RS16160 or WP_001007164.1.
- 2,3-Dihydro-2,3-dihydroxybenzoate + Nicotinamide adenine dinucleotide <-> 2,3-Dihydroxybenzoate + proton + Nicotinamide adenine dinucleotide - reduced in the cytosol. 2,3-dihydro-2,3-dihydroxybenzoate dehydrogenase (EC 1.3.1.28), encoded by SA02_RS16155.

tRNA Charging
- L-Glutamyl-tRNA(Glu) + proton + Nicotinamide adenine dinucleotide phosphate - reduced -> L-Glutamate 1-semialdehyde + Nicotinamide adenine dinucleotide phosphate + tRNA (Glu) in the cytosol. glutamyl-tRNA reductase (EC 1.2.1.70), no gene assigned.
- ATP + L-glutamate + tRNA (Glu) -> AMP + L-Glutamyl-tRNA(Glu) + Diphosphate in the cytosol. Glutamyl-tRNA synthetase (EC 6.1.1.17), encoded by SA02_RS18390.

Inorganic ion metabolism
- Mercury + Nicotinamide adenine dinucleotide phosphate <-> proton + Hg2+ + Nicotinamide adenine dinucleotide phosphate - reduced in the cytosol. Hg:NADP+ oxidoreductase, encoded by SA02_RS19210.

Xylene degradation
- 2-Hydroxy-6-oxo-7-methylocta-2,4-dienoate + Water <-> proton + Isobutyrate, 2-Methylpropanoate + 2-Oxopent-4-enoate in the cytosol. 2-Hydroxy-6-oxo-7-methylocta-2,4-dienoate acylhydrolase, encoded by SA02_RS19085 or WP_001098923.1.
- Acetate + proton + 2-Oxopent-4-enoate <-> 2-Hydroxy-6-oxo-hept-2,4-dienoate + Water in the cytosol. 2-hydroxymuconic semi-aldehyde (m-xylene), encoded by WP_001098923.1 or SA02_RS19085.

Arachidonic acid metabolism
- 5(S)-HPETE(1-) + 2 Reduced glutathione -> 5(S)-HETE + Oxidized glutathione + Water in the cytosol. Glutathione Peroxidase (EC 1.11.1.9), encoded by WP_001181566.1 or SA02_RS09630.

Histone phosphorylation
- Protein serine <-> [Protein]-D-serine in the cytosol. [Protein]-L-serine epimerase, encoded by SA02_RS13440 or WP_000201803.1.
- ATP + Protein histidine -> ADP + proton + Protein N-pros-phosphohistidine in the cytosol. ATP:protein-L-histidine N(pi)-phosphotransferase, encoded by WP_000095689.1 or SA02_RS28235 or SA02_RS18760.

Limonene and pinene degradation
- cis-2-Methyl-5-isopropylhexa-2,5-dienal + Water + Nicotinamide adenine dinucleotide <-> cis-2-Methyl-5-isopropylhexa-2,5-dienoic acid + 2 proton + Nicotinamide adenine dinucleotide - reduced in the cytosol. cis-2-Methyl-5-isopropylhexa-2,5-dienal dehydrogenase, encoded by WP_000799940.1 or SA02_RS08170 or WP_001289141.1.
- Water + Nicotinamide adenine dinucleotide + trans-2-Methyl-5-isopropylhexa-2,5-dienal <-> 2 proton + Nicotinamide adenine dinucleotide - reduced + trans-2-Methyl-5-isopropylhexa-2,5-dienoic acid in the cytosol. trans-2-Methyl-5-isopropylhexa-2,5-dienal dehydrogenase, encoded by SA02_RS08170 or WP_000799940.1 or WP_001289141.1.

Naphthalene degradation
- 2-Methylnaphthalene + Fumarate -> Naphthyl-2-methyl-succinic acid in the cytosol. Spore photoproduct lyase (EC 4.1.99.-), encoded by WP_001076978.1.
- Naphthyl-2-methyl-succinic acid + Succinyl-CoA <-> Naphthyl-2-methyl-succinyl-CoA + Succinate in the cytosol. Acetyl-CoA:acetoacetyl-CoA transferase, alpha subunit (EC 2.8.3.8) (EC 2.8.3.-), encoded by SA02_RS09550 and SA02_RS09550.

D-Arginine and D-ornithine metabolism
- Ornithine <-> D-ornithinium(1+) in the cytosol. Ornithine racemase, encoded by SA02_RS18515 or SA02_RS13465.

Oxalate metabolism
- ATP + Coenzyme A + proton + oxalate(2-) <-> AMP + oxalyl-CoA + Diphosphate in the cytosol. Oxalate:CoA ligase (AMP-forming) (EC 6.2.1.8), encoded by WP_000153653.1 or SA02_RS19115.

Cyanoamino acid metabolism
- (Z)-Phenylacetaldehyde oxime <-> Benzyl cyanide + Water in the cytosol. (Z)-phenylacetaldehyde-oxime hydro-lyase, encoded by SA02_RS12440 or SA02_RS10950 or WP_000197892.1.

Aminophosphonate metabolism
- Water + Phosphonoacetaldehyde -> Acetaldehyde + hydrogenphosphate in the cytosol. phosphonoacetaldehyde hydrolase (EC 3.11.1.1), encoded by WP_001079739.1 or SA02_RS16915.

CoA catabolism
- Water + pantetheine -> cysteaminium + (R)-Pantothenate in the cytosol. (R)-Pantetheine Amidohydrolase (EC 3.5.1.92), encoded by SA02_RS09790 or WP_000368450.1.
- N-[(R)-pantothenoyl]-L-cysteinate + ATP <-> N-((R)-4-Phosphopantothenoyl)-L-cysteine + ADP + proton in the cytosol. ATP:Pantothenate 4-Phosphotransferase (EC 2.7.1.33), encoded by SA02_RS10855.

Lipoate metabolism
- ATP + Lipoate <-> lipoyl-AMP(1-) + Diphosphate in the cytosol. RE1944 (EC 2.3.1.65), encoded by SA02_RS26205 or SA02_RS26210.

Phosphatidylinositol phosphate metabolism
- Water + 1-phosphatidyl-1D-myo-inositol 3-phosphate(3-) <-> 1-phosphatidyl-1D-myo-inositol(1-) + hydrogenphosphate in the cytosol. RE3270C, encoded by WP_000106854.1.

Carbon fixation in photosynthetic organisms
- Water + Sedoheptulose 1,7-bisphosphate -> hydrogenphosphate + Sedoheptulose 7-phosphate in the cytosol. Sedoheptulose 1,7-bisphosphate 1-phosphohydrolase, encoded by SA02_RS19315.

Isoquinoline alkaloid biosynthesis
- 5-Hydroxyxanthotoxin + S-Adenosyl-L-methionine <-> S-Adenosyl-L-homocysteine + 5,8-Dimethoxypsoralen + proton in the cytosol. S-Adenosyl-L-methionine:5-hydroxyfuranocoumarin O-methyltransferase, encoded by WP_006493488.1.
- S-Adenosyl-L-methionine + Phospholipid olefinic fatty acid <-> S-Adenosyl-L-homocysteine + proton + Phospholipid methylene fatty acid in the cytosol. S-Adenosyl-L-methionine:unsaturated-phospholipid methyltransferase, encoded by SA02_RS13525.

Bile acid synthesis
- Nicotinamide adenine dinucleotide + 5beta-cholestane-3alpha,7alpha,26-triol <-> proton + Nicotinamide adenine dinucleotide - reduced + 3alpha,7alpha-dihydroxy-5beta-cholestan-26-al in the cytosol. Alcohol Dehydrogenase Bile Acid Biosynthesis, encoded by SA02_RS24040 or SA02_RS23120 or SA02_RS22695 or WP_000152567.1 or WP_000864936.1.